One subsystem of iGC535_HCO3High (abzuniga22/gem3), a genome-scale metabolic model of Nitrosomonas europaea: 46 reactions and 35 genes.

reaction | equation | compartment | EC | gene rule | PMID
5-hydroxybenzimidazole synthase | 5-amino-1-(5-phospho-D-ribosyl)imidazole => 5-hydroxybenzimidazole + Formate + Ammonium + Phosphate | cytosol | - | - | -
5-hydroxybenzimidazole methyltransferase | 5-hydroxybenzimidazole + 2 S-Adenosyl-L-methionine + NADPH => 2 S-Adenosyl-L-homocysteine + 5,6-Dimethylbenzimidazole + H+ + H2O + NADP+ | cytosol | - | - | -
Nicotinate-nucleotide dimethylbenzimidazole phosphoribosyltransferase | 5,6-Dimethylbenzimidazole + Nicotinate D-ribonucleotide => N1-(5-Phospho-alpha-D-ribosyl)-5,6-dimethylbenzimidazole + H+ + Nicotinate | cytosol | 2.4.2.21 | - | -
5-amino-6-(5-phosphoribosylamino)uracil reductase | 5-Amino-6-(5'-phosphoribosylamino)uracil + H+ + NADPH => 5-Amino-6-(5'-phosphoribitylamino)uracil + NADP+ | cytosol | 1.1.1.193 | ALW85_RS04145 | -
Precorrin-8X methylmutase | Cobalt-precorrin 8 <=> Cobyrinate | cytosol | 5.4.99.60 | - | -
Cob(II)yrinate a,c-diamide synthase (glutamine-hydrolysing) | 2 ATP + Cobyrinate + 2 L-Glutamine + H2O => 2 ADP + Cob(II)yrinate a,c diamide + 2 L-Glutamate + H+ + Diphosphate | cytosol | - | - | -
Cob(II)yrinic acid a,c-diamide reductase | 2 Cob(II)yrinate a,c diamide + NADH => 2 Cob(I)yrinate a,c diamide + H+ + NAD+ | cytosol | - | ALW85_RS03325 | -
Cob(I)yrinic acid a,c-diamide adenosyltransferase | ATP + Cob(I)yrinate a,c diamide + H+ => Adenosyl cobyrinate diamide + Inorganic triphosphate | cytosol | 2.5.1.17 | ALW85_RS03325 | -
Adenosylcobyric acid synthase (glutamine-hydrolysing) | Adenosyl cobyrinate diamide + 4 ATP + 4 L-Glutamine + 4 H2O => Adenosyl-cobyric acid + 4 ADP + 4 L-Glutamate + 4 H+ + 4 Phosphate | cytosol | 6.3.5.10 | - | -
Adenosylcobinamide-phosphate synthase | Adenosyl-cobyric acid + D-1-Aminopropan-2-ol O-phosphate + ATP => Adenosyl cobinamide phosphate + ADP + H+ + Phosphate | cytosol | 6.3.1.10 | - | -
Adenosyl cobinamide phosphate guanyltransferase | Adenosyl cobinamide phosphate + GTP + H+ => Adenosine-GDP-cobinamide + Diphosphate | cytosol | 2.7.7.62 | - | -
Adenosylcobalamin 5'-phosphate synthase | Adenosine-GDP-cobinamide + N1-(alpha-D-ribosyl)-5,6-dimethylbenzimidazole => Adenosylcobalamin + GMP + H+ | cytosol | 2.7.8.26 | - | -
Dihydrofolate synthase | ATP + Dihydropteroate + L-Glutamate => ADP + 7,8-Dihydrofolate + H+ + Phosphate | cytosol | 6.3.2.12, 6.3.2.17 | ALW85_RS03635 | -
Dihydrofolate reductase | 7,8-Dihydrofolate + H+ + NADPH <=> NADP+ + 5,6,7,8-Tetrahydrofolate | cytosol | 1.5.1.3 | ALW85_RS02990 | -
Glutamyl-tRNA synthetase | ATP + L-Glutamate + TRNA (Glu) => AMP + L-Glutamyl-tRNA(Glu) + Diphosphate | cytosol | 6.1.1, 6.1.1.17, 6.1.1.24 | ALW85_RS08480 | -
Glutamyl-tRNA reductase | L-Glutamyl-tRNA(Glu) + H+ + NADPH => L-Glutamate 1-semialdehyde + NADP+ + TRNA (Glu) | cytosol | 1.2.1.70 | ALW85_RS09960 | -
Glutamate-1-semialdehyde aminotransferase | L-Glutamate 1-semialdehyde <=> 5-Amino-4-oxopentanoate | cytosol | 5.4.3.8 | ALW85_RS074509 | -
Porphobilinogen synthase | 2 5-Amino-4-oxopentanoate => H+ + 2 H2O + Porphobilinogen | cytosol | 4.2.1.24 | ALW85_RS12820 | -
Hydroxymethylbilane synthase | H2O + 4 Porphobilinogen => Hydroxymethylbilane + 4 Ammonium | cytosol | 2.5.1.61, 4.3.1.8 | ALW85_RS03105 | -
Uroporphyrinogen-III synthase | Hydroxymethylbilane => H2O + Uroporphyrinogen III | cytosol | 4.2.1.75 | ALW85_RS03110 | -
Uroporphyrinogen methyltransferase | 2 S-Adenosyl-L-methionine + Uroporphyrinogen III => 2 S-Adenosyl-L-homocysteine + Dihydrosirohydrochlorin + H+ | cytosol | 2.1.1.107 | ALW85_RS02810 | -
Sirohydrochlorin cobaltochelatase | Co2+ + Dihydrosirohydrochlorin => Cobalt-precorrin-2 + 3 H+ | cytosol | 4.99.1.3 | - | -
Precorrin-2 C20-methyltransferase | S-Adenosyl-L-methionine + Cobalt-precorrin-2 => S-Adenosyl-L-homocysteine + Cobalt-precorrin 3 + H+ | cytosol | 2.1.1.151 | - | -
Precorrin-3B C17-methyltransferase | S-Adenosyl-L-methionine + Cobalt-precorrin 3 => S-Adenosyl-L-homocysteine + Cobalt-precorrin 4 | cytosol | 2.1.1.131 | - | -
Precorrin-4 C11-methyltransferase | S-Adenosyl-L-methionine + Cobalt-precorrin 4 => S-Adenosyl-L-homocysteine + Cobalt-precorrin 5 + H+ | cytosol | 2.1.1.133 | ALW85_RS02810 | -
Precorrin-5 C1-methyltransferase | S-Adenosyl-L-methionine + Cobalt-precorrin 5 + H2O => Acetaldehyde + S-Adenosyl-L-homocysteine + Cobalt-precorrin 6 + H+ | cytosol | 2.1.1.- | - | -
Precorrin-6A reductase | Cobalt-precorrin 6 + H+ + NADPH => Cobalt-dihydro-precorrin 6 + NADP+ | cytosol | 1.3.1.54 | - | -
3,4-Dihydroxy-2-butanone-4-phosphate synthase | D-Ribulose 5-phosphate => 3,4-dihydroxy-2-butanone 4-phosphate + Formate + H+ | cytosol | 4.1.99.12 | ALW85_RS13330 | -
Riboflavin synthase | 4-(1-D-Ribitylamino)-5-aminouracil + 3,4-dihydroxy-2-butanone 4-phosphate => 6,7-Dimethyl-8-(1-D-ribityl)lumazine + 2 H2O + Phosphate | cytosol | 2.5.1.78, 2.5.1.9 | (ALW85_RS13335) or (ALW85_RS13325) | -
1-deoxy-D-xylulose 5-phosphate synthase | Glyceraldehyde 3-phosphate + H+ + Pyruvate => CO2 + 1-deoxy-D-xylulose 5-phosphate | cytosol | 2.2.1.7 | ALW85_RS06030 | -
1-deoxy-D-xylulose reductoisomerase | 1-deoxy-D-xylulose 5-phosphate + H+ + NADPH => 2-C-methyl-D-erythritol 4-phosphate + NADP+ | cytosol | 1.1.1.267 | ALW85_RS08910 | -
2-C-methyl-D-erythritol 4-phosphate cytidylyltransferase | 2-C-methyl-D-erythritol 4-phosphate + CTP + H+ => 4-(cytidine 5'-diphospho)-2-C-methyl-D-erythritol + Diphosphate | cytosol | 2.7.7.60 | ALW85_RS07395 | -
4-(cytidine 5'-diphospho)-2-C-methyl-D-erythritol kinase | 4-(cytidine 5'-diphospho)-2-C-methyl-D-erythritol + ATP => 2-phospho-4-(cytidine 5'-diphospho)-2-C-methyl-D-erythritol + ADP + H+ | cytosol | 2.7.1.148 | (ALW85_RS01035) and (ALW85_RS01040) and (ALW85_RS01045) and (ALW85_RS01050) and (ALW85_RS01055) and (ALW85_RS01060) and (ALW85_RS01065) and (ALW85_RS01070) and (ALW85_RS01075) | -
2-C-methyl-D-erythritol 2,4-cyclodiphosphate synthase | 2-phospho-4-(cytidine 5'-diphospho)-2-C-methyl-D-erythritol => 2-C-methyl-D-erythritol 2,4-cyclodiphosphate + CMP | cytosol | 4.6.1.12 | ALW85_RS07340 | -
Folate reductase | Folate + NADPH => 7,8-Dihydrofolate + NADP+ | cytosol | 1.5.1.3 | ALW85_RS02990 | -
Hydroxymethylpyrimidine kinase (ATP) | 4-Amino-5-hydroxymethyl-2-methylpyrimidine + ATP => 4-Amino-2-methyl-5-phosphomethylpyrimidine + ADP + H+ | cytosol | 2.7.1.49 | ALW85_RS07460 | -
Phosphomethylpyrimidine kinase | 4-Amino-2-methyl-5-phosphomethylpyrimidine + ATP => 2-Methyl-4-amino-5-hydroxymethylpyrimidine diphosphate + ADP | cytosol | 2.7.4.7 | ALW85_RS07460 | -
NAD kinase | ATP + NAD+ => ADP + H+ + NADP+ | cytosol | 2.7.1.23 | ALW85_RS07730 | -
Nicotinate-mononucleotide adenylyltransferase | ATP + Deamino-NAD+ + L-Glutamine + H2O => AMP + L-Glutamate + H+ + NAD+ + Diphosphate | cytosol | 6.3.5.1 | ALW85_RS00935 | -
Phenylalanyl-tRNA synthetase | ATP + L-Phenylalanine + TRNA(Phe) => AMP + L-Phenylalanyl-tRNA(Phe) + Diphosphate | cytosol | 6.1.1.20 | (ALW85_RS04985) and (ALW85_RS04990) | -
Quinolinate synthase | Dihydroxyacetone phosphate + Iminoaspartate => 2 H2O + Phosphate + Quinolinate | cytosol | 2.5.1.72 | ALW85_RS00380 | -
Riboflavin kinase | ATP + Riboflavin => ADP + FMN + H+ | cytosol | 2.7.1.26 | ALW85_RS05960 | -
FMN adenylyltransferase | ATP + FMN + H+ => FAD + Diphosphate | cytosol | 2.7.7.2 | ALW85_RS05960 | -
L threonine phosphate decarboxylase | H+ + L-Threonine O-3-phosphate => D-1-Aminopropan-2-ol O-phosphate + CO2 | cytosol | 4.1.1.81 | - | -
Thiamine kinase | ATP + Thiamin => ADP + H+ + Thiamin monophosphate | cytosol | 2.7.1.89 | - | -
Thiamine-phosphate kinase | ATP + Thiamin monophosphate => ADP + Thiamine diphosphate | cytosol | 2.7.4.16 | ALW85_RS13345 | -

Genes: ALW85_RS04145, ALW85_RS01035, ALW85_RS01040, ALW85_RS01045, ALW85_RS01050, ALW85_RS01055, ALW85_RS01060, ALW85_RS01065, ALW85_RS01070, ALW85_RS01075, ALW85_RS02810, ALW85_RS03325, ALW85_RS13330, ALW85_RS02990, ALW85_RS03635, ALW85_RS08910, ALW85_RS06030, ALW85_RS05960, ALW85_RS074509, ALW85_RS09960, ALW85_RS08480, ALW85_RS03105, ALW85_RS07460, ALW85_RS07340, ALW85_RS07395, ALW85_RS07730, ALW85_RS00935, ALW85_RS04985, ALW85_RS04990, ALW85_RS12820, ALW85_RS00380, ALW85_RS13335, ALW85_RS13325, ALW85_RS13345, ALW85_RS03110

Subsystem: Vitamins & Cofactor Biosynthesis